Na/Exchange in an organism or community that the file does not name
Subsystem of iBif452 (opencobra/cobratoolbox), a genome-scale metabolic model of an organism or community that the file does not name. It holds 1 reaction.

Boundary reactions, extracellular space, both ways: Sodium_Na.